Tyrosine metabolism in Gardnerella vaginalis
Subsystem of 2702.173 (emmamglass/Gardnerella_Pangenome), a genome-scale metabolic model of Gardnerella vaginalis. It holds 4 reactions and 4 genes.
The model file names no subsystems; reactions are grouped by the subsystem or pathway that their identifiers have in BiGG, VMH, KEGG or MetaCyc, so a group may be only a fragment of its pathway.
Gene identifiers with a prefix, such as pmf:P9303_17651, appear to be sequence matches in KEGG and can belong to other species.

- p-hydroxyphenylpyruvate => 4-Hydroxy-enol-phenylpyruvate in the cytosol. 3-(4-Hydroxyphenyl)pyruvate keto-enol-isomerase (EC 5.3.2.1), encoded by pmf:P9303_17651.
- 3,4-Dihydroxymandelaldehyde + NADH + H+ <=> 3,4-Dihydroxyphenylethyleneglycol + NAD in the cytosol. 3,4-Dihydroxyphenylglycolaldehyde Reductase (EC 1.1.1.1), encoded by gva:HMPREF0424_0254.
- 3-Fumarylpyruvate + H2O => Fumarate + Pyruvate + H+ in the cytosol. 3-Fumarylpyruvate Fumarylhydrolase (EC 3.7.1.-, 3.7.1.20, 3.7.1.5), encoded by gur:Gura_3666.
- L-Dopa + O2 => 4-(L-Alanin-3-yl)-2-hydroxy-cis,cis-muconate 6-semialdehyde + H+ in the cytosol. 3,4-Dihydroxy-L-Phenylalanine:Oxygen 4,5-Oxidoreductase (Recyclizing) (EC 1.13.11.-, 1.13.11.29), encoded by mtv:RVBD_0781.

Genes: pmf:P9303_17651, gva:HMPREF0424_0254, gur:Gura_3666, mtv:RVBD_0781